# Degradation of aromatic compounds - Mycobacterium ulcerans
KEGG pathway mul01220
Organism: Mycobacterium ulcerans (Prokaryotes > Bacteria > Actinomycetota > Mycobacterium)
Projected from a reference pathway through KEGG orthologs, so not all of it need apply to this organism.
Class: Pathway map

Microorganisms are known to be capable of degrading diverse chemical substances including man-made chemicals in the environment that are mostly aromatic compounds. This diagram illustrates combination patterns of reaction modules for biodegradation of aromatic compounds, consisting of three main types of ring dihydroxylation modules, followed by meta- or ortho-cleavage modules, together with an optional preprocessing module for converting methyl group to carboxyl group on the aromatic ring.

Reactions
- 2-Hydroxy-2,4-pentadienoate => 4-Hydroxy-2-oxopentanoate. 2-Hydroxy-2,4-pentadienoate + H2O <=> 4-Hydroxy-2-oxopentanoate (R02601, EC 4.2.1.80). Catalysed by 2-keto-4-pentenoate hydratase: MUL_4097.
- 4-Hydroxy-2-oxopentanoate => Pyruvate + Acetaldehyde. Acetaldehyde + Pyruvate <=> 4-Hydroxy-2-oxopentanoate (R00750, EC 4.1.3.39). Catalysed by 4-hydroxy 2-oxovalerate aldolase: MUL_2435, MUL_4095.
- Acetaldehyde => Acetyl-CoA. Acetaldehyde + CoA + NAD+ <=> Acetyl-CoA + NADH + H+ (R00228, EC 1.2.1.10). Catalysed by acetaldehyde dehydrogenase / alcohol dehydrogenase: MUL_3976; acetaldehyde dehydrogenase: mhpF (MUL_2436), mhpF_1 (MUL_4096).
- trans-2,3-Dihydroxycinnamate => 2-Hydroxy-6-ketononatrienedioate. trans-2,3-Dihydroxycinnamate + Oxygen <=> 2-Hydroxy-6-ketononatrienedioate (R06788, EC 1.13.11.16). Catalysed by 2,3-dihydroxyphenylpropionate 1,2-dioxygenase: mhpB (MUL_0347).
- 2-Oxo-2,3-dihydrofuran-5-acetate => 3-Oxoadipate. 2-Oxo-2,3-dihydrofuran-5-acetate + H2O <=> 3-Oxoadipate (R02991, EC 3.1.1.24). Catalysed by 3-oxoadipate enol-lactonase: MUL_0077.
- 2-Hydroxycyclohexane-1-carbonyl-CoA => 2-Oxocyclohexane-1-carbonyl-CoA. 2-Hydroxycyclohexane-1-carbonyl-CoA + NAD+ <=> 2-Oxocyclohexane-1-carbonyl-CoA + NADH + H+ (R05582, EC 1.1.1.-). Catalysed by 2-hydroxycyclohexanecarboxyl-CoA dehydrogenase: fabG2 (MUL_0315).
- 2-Carboxy-2,5-dihydro-5-oxofuran-2-acetate => 2-Oxo-2,3-dihydrofuran-5-acetate. 2-Carboxy-2,5-dihydro-5-oxofuran-2-acetate <=> 2-Oxo-2,3-dihydrofuran-5-acetate + CO2 (R03470, EC 4.1.1.44). Catalysed by 4-carboxymuconolactone decarboxylase: MUL_0480.
- Cyclohexanone => epsilon-Caprolactone. Cyclohexanone + Oxygen + NADPH + H+ <=> epsilon-Caprolactone + NADP+ + H2O (R02231, EC 1.14.13.22). Catalysed by cyclohexanone monooxygenase: MUL_1053, MUL_4813.
- epsilon-Caprolactone => 6-Hydroxyhexanoic acid. epsilon-Caprolactone + H2O <=> 6-Hydroxyhexanoic acid (R03751, EC 3.1.1.83). Catalysed by epsilon-lactone hydrolase: lipU_1 (MUL_2832), MUL_3067.
- 3,4-Dihydroxy-9,10-secoandrosta-1,3,5(10)-triene-9,17-dione => 3-Hydroxy-5,9,17-trioxo-4,5:9,10-disecoandrosta-1(10),2-dien-4-oate. 3,4-Dihydroxy-9,10-secoandrosta-1,3,5(10)-triene-9,17-dione + Oxygen <=> 3-Hydroxy-5,9,17-trioxo-4,5:9,10-disecoandrosta-1(10),2-dien-4-oate (R04597, EC 1.13.11.25). Catalysed by 3,4-dihydroxy-9,10-secoandrosta-1,3,5(10)-triene-9,17-dione 4,5-dioxygenase: bphC (MUL_4139).
- 3-Hydroxy-5,9,17-trioxo-4,5:9,10-disecoandrosta-1(10),2-dien-4-oate => 3-[(3aS,4S,7aS)-7a-Methyl-1,5-dioxo-octahydro-1H-inden-4-yl]propanoate. 3-Hydroxy-5,9,17-trioxo-4,5:9,10-disecoandrosta-1(10),2-dien-4-oate + H2O <=> 3-[(3aS,4S,7aS)-7a-Methyl-1,5-dioxo-octahydro-1H-inden-4-yl]propanoate + (2Z,4Z)-2-Hydroxyhexa-2,4-dienoate (R09883, EC 3.7.1.17). Catalysed by 4,5:9,10-diseco-3-hydroxy-5,9,17-trioxoandrosta-1(10),2-diene-4-oate hydrolase: bphD (MUL_4140).
- (4R,7R)-4-Isopropenyl-7-methyl-2-oxo-oxepanone => (3R)-6-Hydroxy-3-isopropenyl-heptanoate. (4R,7R)-4-Isopropenyl-7-methyl-2-oxo-oxepanone + H2O <=> (3R)-6-Hydroxy-3-isopropenyl-heptanoate (R06390, EC 3.1.1.83). Catalysed by epsilon-lactone hydrolase: lipU_1, MUL_3067.
- 3-(2,3-Dihydroxyphenyl)propanoate => 2-Hydroxy-6-oxonona-2,4-diene-1,9-dioate. 3-(2,3-Dihydroxyphenyl)propanoate + Oxygen <=> 2-Hydroxy-6-oxonona-2,4-diene-1,9-dioate (R04376, EC 1.13.11.16). Catalysed by 2,3-dihydroxyphenylpropionate 1,2-dioxygenase: mhpB.
- 1-Hydroxymethylnaphthalene => 1-Naphthaldehyde. 1-Hydroxymethylnaphthalene + NAD+ <=> 1-Naphthaldehyde + NADH + H+ (R06917, EC 1.1.1.1). Catalysed by S-(hydroxymethyl)glutathione dehydrogenase / alcohol dehydrogenase: adhB (MUL_0470); acetaldehyde dehydrogenase / alcohol dehydrogenase: MUL_3976; alcohol dehydrogenase, propanol-preferring: adhX (MUL_0495), adhA (MUL_3015).
- (2-Naphthyl)methanol => 2-Naphthaldehyde. (2-Naphthyl)methanol + NAD+ <=> 2-Naphthaldehyde + NADH + H+ (R06927, EC 1.1.1.1). Catalysed by S-(hydroxymethyl)glutathione dehydrogenase / alcohol dehydrogenase: adhB; acetaldehyde dehydrogenase / alcohol dehydrogenase: MUL_3976; alcohol dehydrogenase, propanol-preferring: adhX, adhA.
